# Biosynthesis of cofactors - Phytobacter diazotrophicus (part 2 of 2)
KEGG pathway pdz01240
Organism: Phytobacter diazotrophicus (Prokaryotes > Bacteria > Enterobacteria > Phytobacter)
The steps and any description are KEGG's general ones. This genome's genes are matched to them by orthology.

Pyridoxal phosphate biosynthesis, erythrose-4P => pyridoxal-P (module M00124, complete in this genome)
2. 4-Phospho-D-erythronate <=> 2-Oxo-3-hydroxy-4-phosphobutanoate. 4-Phospho-D-erythronate + NAD+ <=> 2-Oxo-3-hydroxy-4-phosphobutanoate + NADH + H+ (R04210, EC 1.1.1.290). Catalysed by erythronate-4-phosphate dehydrogenase: pdxB (HHA33_09820).
3. 2-Oxo-3-hydroxy-4-phosphobutanoate <=> O-Phospho-4-hydroxy-L-threonine. O-Phospho-4-hydroxy-L-threonine + 2-Oxoglutarate <=> 2-Oxo-3-hydroxy-4-phosphobutanoate + L-Glutamate (R05085, EC 2.6.1.52). Catalysed by phosphoserine aminotransferase: HHA33_06165, serC (HHA33_19100).
4. O-Phospho-4-hydroxy-L-threonine => 2-Amino-3-oxo-4-phosphonooxybutyrate. O-Phospho-4-hydroxy-L-threonine + NAD+ <=> 2-Amino-3-oxo-4-phosphonooxybutyrate + NADH + H+ (R05681, EC 1.1.1.262). Catalysed by 4-hydroxythreonine-4-phosphate dehydrogenase: pdxA (HHA33_24030).
5. 2-Amino-3-oxo-4-phosphonooxybutyrate => 3-Amino-2-oxopropyl phosphate. 2-Amino-3-oxo-4-phosphonooxybutyrate <=> 3-Amino-2-oxopropyl phosphate + CO2 (R07406, EC 1.1.1.262). Catalysed by 4-hydroxythreonine-4-phosphate dehydrogenase: pdxA.
6. 3-Amino-2-oxopropyl phosphate => Pyridoxine phosphate. 3-Amino-2-oxopropyl phosphate + 1-Deoxy-D-xylulose 5-phosphate <=> Pyridoxine phosphate + Orthophosphate + 2 H2O (R05838, EC 2.6.99.2). Catalysed by pyridoxine 5-phosphate synthase: pdxJ (HHA33_08410).
7. Pyridoxine phosphate => Pyridoxal phosphate. Pyridoxine phosphate + Oxygen <=> Hydrogen peroxide + Pyridoxal phosphate (R00278, EC 1.4.3.5). Catalysed by pyridoxamine 5'-phosphate oxidase: pdxH (HHA33_13225).

De novo pyrimidine biosynthesis, glutamine (+ PRPP) => UMP (module M00051, complete in this genome)
1. L-Glutamine => Carbamoyl phosphate. 2 ATP + L-Glutamine + HCO3- + H2O <=> 2 ADP + Orthophosphate + L-Glutamate + Carbamoyl phosphate (R00575, EC 6.3.5.5). Catalysed by carbamoyl-phosphate synthase large subunit: carB (HHA33_24130); carbamoyl-phosphate synthase small subunit: carA (HHA33_24135).
2. Carbamoyl phosphate => N-Carbamoyl-L-aspartate. Carbamoyl phosphate + L-Aspartate <=> Orthophosphate + N-Carbamoyl-L-aspartate (R01397, EC 2.1.3.2). Catalysed by aspartate carbamoyltransferase catalytic subunit: pyrB (HHA33_25130); aspartate carbamoyltransferase regulatory subunit: pyrI (HHA33_25135).
3. N-Carbamoyl-L-aspartate => (S)-Dihydroorotate. (S)-Dihydroorotate + H2O <=> N-Carbamoyl-L-aspartate (R01993, EC 3.5.2.3). Catalysed by dihydroorotase: HHA33_03720, pyrC (HHA33_12030), HHA33_25205.
4. (S)-Dihydroorotate => Orotate. (S)-Dihydroorotate + Quinone <=> Orotate + Hydroquinone (R01868, EC 1.3.5.2). Catalysed by dihydroorotate dehydrogenase: pyrD (HHA33_18940).
5. Orotate + 5-Phospho-alpha-D-ribose 1-diphosphate => Orotidine 5'-phosphate. Orotidine 5'-phosphate + Diphosphate <=> Orotate + 5-Phospho-alpha-D-ribose 1-diphosphate (R01870, EC 2.4.2.10). Catalysed by orotate phosphoribosyltransferase: pyrE (HHA33_02730).
6. Orotidine 5'-phosphate => UMP. Orotidine 5'-phosphate <=> UMP + CO2 (R00965, EC 4.1.1.23). Catalysed by orotidine-5'-phosphate decarboxylase: pyrF (HHA33_14390).

Pyrimidine ribonucleotide biosynthesis, UMP => UDP/UTP,CDP/CTP (module M00052, complete in this genome)
1. UMP <=> UDP. ATP + UMP <=> ADP + UDP (R00158, EC 2.7.4.22). Catalysed by uridylate kinase: pyrH (HHA33_23460).
2. UDP <=> UTP. ATP + UDP <=> ADP + UTP (R00156, EC 2.7.4.6). Catalysed by nucleoside-diphosphate kinase: ndk (HHA33_08630).
3. UTP => CTP. ATP + UTP + Ammonia <=> ADP + Orthophosphate + CTP (R00571, EC 6.3.4.2). Catalysed by CTP synthase: pyrG (HHA33_07365). Alternatively: ATP + UTP + L-Glutamine + H2O <=> ADP + Orthophosphate + CTP + L-Glutamate (R00573, EC 6.3.4.2). Catalysed by CTP synthase: pyrG.
4. CTP <=> CDP. ATP + CDP <=> ADP + CTP (R00570, EC 2.7.4.6). Catalysed by nucleoside-diphosphate kinase: ndk.

NAD biosynthesis, aspartate => quinolinate => NAD (module M00115, complete in this genome)
1. L-Aspartate => Iminoaspartate. L-Aspartate + Oxygen <=> Iminoaspartate + Hydrogen peroxide (R00481, EC 1.4.3.16). Catalysed by L-aspartate oxidase: nadB (HHA33_08355).
2. Iminoaspartate => Quinolinate. Quinolinate + 2 H2O + Orthophosphate <=> Iminoaspartate + Glycerone phosphate (R04292, EC 2.5.1.72). Catalysed by quinolinate synthase: nadA (HHA33_20030).
3. Quinolinate => Nicotinate D-ribonucleotide. Nicotinate D-ribonucleotide + Diphosphate + CO2 <=> Quinolinate + 5-Phospho-alpha-D-ribose 1-diphosphate (R03348, EC 2.4.2.19). Catalysed by nicotinate-nucleotide pyrophosphorylase (carboxylating): nadC (HHA33_23730).
4. Nicotinate D-ribonucleotide => Deamino-NAD+. ATP + Nicotinate D-ribonucleotide <=> Diphosphate + Deamino-NAD+ (R03005, EC 2.7.7.18). Catalysed by nicotinate-nucleotide adenylyltransferase: nadD (HHA33_20435).
5. Deamino-NAD+ => NAD+. ATP + Deamino-NAD+ + Ammonia <=> AMP + Diphosphate + NAD+ (R00189, EC 6.3.1.5). Catalysed by NAD+ synthase: nadE (HHA33_12755).

Pantothenate biosynthesis, valine/L-aspartate => pantothenate (module M00119, complete in this genome)
1. L-Valine <=> 3-Methyl-2-oxobutanoic acid. L-Valine + 2-Oxoglutarate <=> 3-Methyl-2-oxobutanoic acid + L-Glutamate (R01214, EC 2.6.1.42). Catalysed by branched-chain amino acid aminotransferase: HHA33_01340.
2. 3-Methyl-2-oxobutanoic acid => 2-Dehydropantoate. 5,10-Methylenetetrahydrofolate + 3-Methyl-2-oxobutanoic acid + H2O <=> Tetrahydrofolate + 2-Dehydropantoate (R01226, EC 2.1.2.11). Catalysed by 3-methyl-2-oxobutanoate hydroxymethyltransferase: panB (HHA33_23595).
3. 2-Dehydropantoate => (R)-Pantoate. (R)-Pantoate + NADP+ <=> 2-Dehydropantoate + NADPH + H+ (R02472, EC 1.1.1.169). Catalysed by 2-dehydropantoate 2-reductase: HHA33_16865, panE (HHA33_22230).
4. New starting compound: L-Aspartate => beta-Alanine. L-Aspartate <=> beta-Alanine + CO2 (R00489, EC 4.1.1.11). Catalysed by aspartate 1-decarboxylase: panD (HHA33_23605).
5. (R)-Pantoate + beta-Alanine => Pantothenate. ATP + (R)-Pantoate + beta-Alanine <=> AMP + Diphosphate + Pantothenate (R02473, EC 6.3.2.1). Catalysed by pantoate--beta-alanine ligase: panC (HHA33_23600).

Coenzyme A biosynthesis, pantothenate => CoA (module M00120, complete in this genome)
1. Pantothenate => D-4'-Phosphopantothenate. ATP + Pantothenate <=> ADP + D-4'-Phosphopantothenate (R03018, EC 2.7.1.33). Catalysed by type I pantothenate kinase: coaA (HHA33_00900).
2. D-4'-Phosphopantothenate => (R)-4'-Phosphopantothenoyl-L-cysteine. CTP + D-4'-Phosphopantothenate + L-Cysteine <=> CMP + Diphosphate + (R)-4'-Phosphopantothenoyl-L-cysteine (R04231, EC 6.3.2.5). Catalysed by phosphopantothenoylcysteine decarboxylase / phosphopantothenate---cysteine ligase: coaBC (HHA33_02745).
3. (R)-4'-Phosphopantothenoyl-L-cysteine => Pantetheine 4'-phosphate. (R)-4'-Phosphopantothenoyl-L-cysteine <=> Pantetheine 4'-phosphate + CO2 (R03269, EC 4.1.1.36). Catalysed by phosphopantothenoylcysteine decarboxylase / phosphopantothenate---cysteine ligase: coaBC.
4. Pantetheine 4'-phosphate => Dephospho-CoA. ATP + Pantetheine 4'-phosphate <=> Diphosphate + Dephospho-CoA (R03035, EC 2.7.7.3). Catalysed by pantetheine-phosphate adenylyltransferase: coaD (HHA33_02770).
5. Dephospho-CoA => CoA. ATP + Dephospho-CoA <=> ADP + CoA (R00130, EC 2.7.1.24). Catalysed by dephospho-CoA kinase: coaE (HHA33_23755).

Biotin biosynthesis, pimeloyl-ACP/CoA => biotin (module M00123, complete in this genome)
1. Pimeloyl-[acyl-carrier protein] => 8-Amino-7-oxononanoate. Pimeloyl-[acyl-carrier protein] + L-Alanine <=> 8-Amino-7-oxononanoate + Acyl-carrier protein + CO2 (R10124, EC 2.3.1.47). Catalysed by 8-amino-7-oxononanoate synthase: bioF (HHA33_19910).
2. New starting compound: Pimeloyl-CoA => 8-Amino-7-oxononanoate. Pimeloyl-CoA + L-Alanine <=> 8-Amino-7-oxononanoate + CoA + CO2 (R03210, EC 2.3.1.47). Catalysed by 8-amino-7-oxononanoate synthase: bioF.
3. 8-Amino-7-oxononanoate => 7,8-Diaminononanoate. S-Adenosyl-L-methionine + 8-Amino-7-oxononanoate <=> S-Adenosyl-4-methylthio-2-oxobutanoate + 7,8-Diaminononanoate (R03231, EC 2.6.1.62). Catalysed by adenosylmethionine---8-amino-7-oxononanoate aminotransferase: bioA (HHA33_19920).
4. 7,8-Diaminononanoate => Dethiobiotin. ATP + 7,8-Diaminononanoate + CO2 <=> ADP + Orthophosphate + Dethiobiotin (R03182, EC 6.3.3.3). Catalysed by dethiobiotin synthetase: bioD (HHA33_14095), bioD (HHA33_19900).
5. Dethiobiotin => Biotin. Dethiobiotin + Sulfur donor + 2 S-Adenosyl-L-methionine + 2 e- + 2 H+ <=> Biotin + 2 L-Methionine + 2 5'-Deoxyadenosine (R01078, EC 2.8.1.6). Catalysed by biotin synthase: bioB (HHA33_19915).

Molybdenum cofactor biosynthesis, GTP => molybdenum cofactor (module M00880, complete in this genome)
1. GTP => (8S)-3',8-Cyclo-7,8-dihydroguanosine 5'-triphosphate. GTP + S-Adenosyl-L-methionine + Reduced acceptor <=> (8S)-3',8-Cyclo-7,8-dihydroguanosine 5'-triphosphate + 5'-Deoxyadenosine + L-Methionine + Acceptor (R09394, EC 4.1.99.22). Catalysed by GTP 3',8-cyclase: moaA (HHA33_19865).
2. (8S)-3',8-Cyclo-7,8-dihydroguanosine 5'-triphosphate => Precursor Z. (8S)-3',8-Cyclo-7,8-dihydroguanosine 5'-triphosphate + H2O <=> Precursor Z + Diphosphate (R11372, EC 4.6.1.17). Catalysed by cyclic pyranopterin monophosphate synthase: moaC (HHA33_19855).
3. Precursor Z => Molybdopterin. Precursor Z + 2 Thiocarboxy-[sulfur-carrier protein] <=> Molybdopterin + 2 Sulfur-carrier protein (R09395, EC 2.8.1.12). Catalysed by molybdopterin synthase catalytic subunit: moaE (HHA33_19845).
4. Molybdopterin => Adenylated molybdopterin. ATP + Molybdopterin <=> Diphosphate + Adenylated molybdopterin (R09726, EC 2.7.7.75). Catalysed by molybdopterin adenylyltransferase: moaB (HHA33_19860); molybdopterin adenylyltransferase: mog (HHA33_24285).
5. Adenylated molybdopterin => Molybdoenzyme molybdenum cofactor. Adenylated molybdopterin + Molybdate <=> Molybdoenzyme molybdenum cofactor + AMP + H2O (R09735, EC 2.10.1.1). Catalysed by molybdopterin molybdotransferase: moeA (HHA33_19575).

Adenine ribonucleotide biosynthesis, IMP => ADP,ATP (module M00049, complete in this genome)
1. IMP => N6-(1,2-Dicarboxyethyl)-AMP. GTP + IMP + L-Aspartate <=> GDP + Orthophosphate + N6-(1,2-Dicarboxyethyl)-AMP (R01135, EC 6.3.4.4). Catalysed by adenylosuccinate synthase: purA (HHA33_25580).
2. N6-(1,2-Dicarboxyethyl)-AMP => AMP. N6-(1,2-Dicarboxyethyl)-AMP <=> Fumarate + AMP (R01083, EC 4.3.2.2). Catalysed by adenylosuccinate lyase: purB (HHA33_12385).
3. AMP => ADP. ATP + AMP <=> 2 ADP (R00127, EC 2.7.4.3). Catalysed by adenylate kinase: adk (HHA33_21830).
4. ADP => ATP. ATP + NDP <=> ADP + Nucleoside triphosphate (R00331, EC 2.7.4.6). Catalysed by nucleoside-diphosphate kinase: ndk.

Lipoic acid biosynthesis, plants and bacteria, octanoyl-ACP => dihydrolipoyl-E2/H (module M00881, complete in this genome)
1. Octanoyl-[acp] => [Lipoyl-carrier protein E2]-N6-octanoyl-L-lysine. Octanoyl-[acp] + Lipoyl-carrier protein E2 <=> [Lipoyl-carrier protein E2]-N6-octanoyl-L-lysine + Acyl-carrier protein (R12427, EC 2.3.1.181). Catalysed by lipoyl(octanoyl) transferase: lipB (HHA33_20485).
2. [Lipoyl-carrier protein E2]-N6-octanoyl-L-lysine => Enzyme N6-(dihydrolipoyl)lysine. [Lipoyl-carrier protein E2]-N6-octanoyl-L-lysine + [Fe-S] cluster scaffold protein carrying a [4Fe-4S]2+ cluster + 2 S-Adenosyl-L-methionine + 2 Reduced [2Fe-2S] ferredoxin + 8 H+ <=> Enzyme N6-(dihydrolipoyl)lysine + [Fe-S] cluster scaffold protein + 2 Hydrogen sulfide + 4 Fe2+ + 2 L-Methionine + 2 5'-Deoxyadenosine + 2 Oxidized [2Fe-2S] ferredoxin (R12423, EC 2.8.1.8). Catalysed by lipoyl synthase: lipA (HHA33_20495).
3. From the substrate of step 1: Octanoyl-[acp] => [Glycine cleavage system H]-N6-octanoyl-L-lysine. Octanoyl-[acp] + Glycine cleavage system H <=> [Glycine cleavage system H]-N6-octanoyl-L-lysine + Acyl-carrier protein (R12428, EC 2.3.1.181). Catalysed by lipoyl(octanoyl) transferase: lipB.
4. [Glycine cleavage system H]-N6-octanoyl-L-lysine => Dihydrolipoylprotein. [Glycine cleavage system H]-N6-octanoyl-L-lysine + [Fe-S] cluster scaffold protein carrying a [4Fe-4S]2+ cluster + 2 S-Adenosyl-L-methionine + 2 Reduced [2Fe-2S] ferredoxin + 8 H+ <=> Dihydrolipoylprotein + [Fe-S] cluster scaffold protein + 2 Hydrogen sulfide + 4 Fe2+ + 2 L-Methionine + 2 5'-Deoxyadenosine + 2 Oxidized [2Fe-2S] ferredoxin (R12424, EC 2.8.1.8). Catalysed by lipoyl synthase: lipA.

Glutathione biosynthesis, glutamate => glutathione (module M00118, complete in this genome)
1. L-Glutamate => gamma-L-Glutamyl-L-cysteine. ATP + L-Glutamate + L-Cysteine <=> ADP + Orthophosphate + gamma-L-Glutamyl-L-cysteine (R00894, EC 6.3.2.2). Catalysed by glutamate---cysteine ligase: gshA (HHA33_07865).
2. gamma-L-Glutamyl-L-cysteine => Glutathione. ATP + gamma-L-Glutamyl-L-cysteine + Glycine <=> ADP + Orthophosphate + Glutathione (R00497, EC 6.3.2.3). Catalysed by glutathione synthase: gshB (HHA33_06510).

Cobalamin biosynthesis, anaerobic, uroporphyrinogen III => sirohydrochlorin => cobyrinate a,c-diamide (module M00924, partly present)
1. Uroporphyrinogen III => Precorrin 2. Reaction R03194 (cobA, hemX), as in step 6 of module M00846.
2. Precorrin 2 => Sirohydrochlorin. Reaction R03947 (cobA), as in step 7 of module M00846.
3. Sirohydrochlorin => Cobalt-sirohydrochlorin. Sirohydrochlorin + Cobalt ion <=> Cobalt-sirohydrochlorin + 2 H+ (R05807, EC 4.99.1.3). Catalysed by sirohydrochlorin cobaltochelatase: HHA33_11340.
4. Cobalt-sirohydrochlorin => Cobalt-factor III. Cobalt-sirohydrochlorin + S-Adenosyl-L-methionine <=> Cobalt-factor III + S-Adenosyl-L-homocysteine (R05808, EC 2.1.1.151). Catalysed by precorrin-2/cobalt-factor-2 C20-methyltransferase: HHA33_11345.
5. Cobalt-factor III => Cobalt-precorrin 4. S-Adenosyl-L-methionine + Cobalt-factor III + Reduced acceptor <=> S-Adenosyl-L-homocysteine + Cobalt-precorrin 4 + Acceptor (R11580, EC 2.1.1.272). Catalysed by precorrin-3B C17-methyltransferase / cobalt-factor III methyltransferase: HHA33_11330.
6. Cobalt-precorrin 4 => Cobalt-precorrin 5A. Cobalt-precorrin 4 + S-Adenosyl-L-methionine <=> Cobalt-precorrin 5A + S-Adenosyl-L-homocysteine (R05810, EC 2.1.1.271). Catalysed by precorrin-4/cobalt-precorrin-4 C11-methyltransferase: HHA33_11320.
7. Cobalt-precorrin 5A => Cobalt-precorrin 5B. Cobalt-precorrin 5A + H2O <=> Cobalt-precorrin 5B + Acetaldehyde (R07772, EC 3.7.1.12). Catalysed by cobalt-precorrin 5A hydrolase: cbiG (HHA33_11325).
8. Cobalt-precorrin 5B => Cobalt-precorrin 6. Cobalt-precorrin 5B + S-Adenosyl-L-methionine <=> Cobalt-precorrin 6 + S-Adenosyl-L-homocysteine (R07773, EC 2.1.1.195). Catalysed by cobalt-precorrin-5B (C1)-methyltransferase: HHA33_11305.
9. Cobalt-precorrin 6 => Cobalt-dihydro-precorrin 6. Cobalt-precorrin 6 + NADH + H+ <=> Cobalt-dihydro-precorrin 6 + NAD+ (R05812, EC 1.3.1.106). Catalysed by precorrin-6A/cobalt-precorrin-6A reductase: HHA33_11335.
10. Cobalt-dihydro-precorrin 6 => Cobalt-precorrin 7. Cobalt-dihydro-precorrin 6 + S-Adenosyl-L-methionine <=> Cobalt-precorrin 7 + S-Adenosyl-L-homocysteine + CO2 (R07774, EC 2.1.1.196). Catalysed by cobalt-precorrin-6B (C15)-methyltransferase: HHA33_11315.
11. Cobalt-precorrin 7 => Cobalt-precorrin 8. Cobalt-precorrin 7 + S-Adenosyl-L-methionine <=> Cobalt-precorrin 8 + S-Adenosyl-L-homocysteine (R07775, EC 2.1.1.289). Catalysed by cobalt-precorrin-7 (C5)-methyltransferase: HHA33_11310.
12. Cobalt-precorrin 8 <=> Cobyrinate (R05814, EC 5.4.99.60). Catalysed by precorrin-8X/cobalt-precorrin-8 methylmutase: HHA33_11300.
13. Cobyrinate => Cob(II)yrinate a,c diamide. Cobyrinate + 2 L-Glutamine + 2 ATP + 2 H2O <=> Cob(II)yrinate a,c diamide + 2 L-Glutamate + 2 ADP + 2 Orthophosphate (R05815, EC 6.3.5.11). Catalysed by cobyrinic acid a,c-diamide synthase: HHA33_11290.

Cobalamin biosynthesis, aerobic, uroporphyrinogen III => precorrin 2 => cobyrinate a,c-diamide (module M00925, partly present)
1. Uroporphyrinogen III => Precorrin 2. Reaction R03194 (cobA, hemX), as in step 6 of module M00846.
2. Precorrin 2 => Precorrin 3A. S-Adenosyl-L-methionine + Precorrin 2 <=> S-Adenosyl-L-homocysteine + Precorrin 3A + H+ (R03948, EC 2.1.1.130). Catalysed by precorrin-2/cobalt-factor-2 C20-methyltransferase: HHA33_11345.
3. Precorrin 3A => Precorrin 3B. Reaction R05217. No gene is listed for this step.
4. Precorrin 3B => Precorrin 4. S-Adenosyl-L-methionine + Precorrin 3B <=> S-Adenosyl-L-homocysteine + Precorrin 4 (R05180, EC 2.1.1.131). Catalysed by precorrin-3B C17-methyltransferase / cobalt-factor III methyltransferase: HHA33_11330.
5. Precorrin 4 => Precorrin 5. S-Adenosyl-L-methionine + Precorrin 4 <=> S-Adenosyl-L-homocysteine + Precorrin 5 (R05181, EC 2.1.1.133). Catalysed by precorrin-4/cobalt-precorrin-4 C11-methyltransferase: HHA33_11320.
6. Precorrin 5 => Precorrin 6X. Reaction R05219. No gene is listed for this step.
7. Precorrin 6X => Precorrin 6Y. Precorrin 6Y + NADP+ <=> Precorrin 6X + NADPH + H+ (R05150, EC 1.3.1.54). Catalysed by precorrin-6A/cobalt-precorrin-6A reductase: HHA33_11335.
8. Precorrin 6Y => Precorrin 8X. Reaction R05149. No gene is listed for this step.
9. Precorrin 8X <=> Hydrogenobyrinate (R05177, EC 5.4.99.61). Catalysed by precorrin-8X/cobalt-precorrin-8 methylmutase: HHA33_11300.
10. Hydrogenobyrinate => Hydrogenobyrinate a,c diamide. Hydrogenobyrinate + 2 L-Glutamine + 2 ATP + 2 H2O <=> Hydrogenobyrinate a,c diamide + 2 Orthophosphate + 2 L-Glutamate + 2 ADP (R05224, EC 6.3.5.9). Catalysed by cobyrinic acid a,c-diamide synthase: HHA33_11290.
11. Hydrogenobyrinate a,c diamide => Cob(II)yrinate a,c diamide. Reaction R05227. No gene is listed for this step.

C1-unit interconversion, prokaryotes (module M00140, partly present)
1. Tetrahydrofolate => 5,10-Methylenetetrahydrofolate. 5,10-Methylenetetrahydrofolate + Glycine + H2O <=> Tetrahydrofolate + L-Serine (R00945, EC 2.1.2.1). Catalysed by glycine hydroxymethyltransferase: HHA33_08500.
2. 5,10-Methylenetetrahydrofolate <=> 5,10-Methenyltetrahydrofolate. 5,10-Methylenetetrahydrofolate + NADP+ <=> 5,10-Methenyltetrahydrofolate + NADPH (R01220, EC 1.5.1.5). Catalysed by methylenetetrahydrofolate dehydrogenase (NADP+) / methenyltetrahydrofolate cyclohydrolase: folD (HHA33_21665).
3. 5,10-Methenyltetrahydrofolate <=> 10-Formyltetrahydrofolate. 5,10-Methenyltetrahydrofolate + H2O <=> 10-Formyltetrahydrofolate + H+ (R01655, EC 3.5.4.9). Catalysed by methylenetetrahydrofolate dehydrogenase (NADP+) / methenyltetrahydrofolate cyclohydrolase: folD.
4. 10-Formyltetrahydrofolate => Tetrahydrofolate. Reaction R00943. No gene is listed for this step.

Further reactions
* Coproporphyrin III => Fe-coproporphyrin III. Fe-coproporphyrin III + 2 H+ <=> Coproporphyrin III + Fe2+ (R11329, EC 4.99.1.9). Catalysed by protoporphyrin/coproporphyrin ferrochelatase: hemH.
* D-Fructose 6-phosphate => D-Mannose 6-phosphate. D-Mannose 6-phosphate <=> D-Fructose 6-phosphate (R00772, EC 5.3.1.8). Catalysed by mannose-6-phosphate isomerase: manA (HHA33_09580), manA (HHA33_13320).
* D-Glucose 1-phosphate => UDP-glucose. UTP + D-Glucose 1-phosphate <=> Diphosphate + UDP-glucose (R00289, EC 2.7.7.9). Catalysed by UTP--glucose-1-phosphate uridylyltransferase: galU (HHA33_06985), galF (HHA33_11010), galU (HHA33_16250).
* UDP-glucose => UDP-glucuronate. UDP-glucose + H2O + 2 NAD+ <=> UDP-glucuronate + 2 NADH + 2 H+ (R00286, EC 1.1.1.22). Catalysed by UDPglucose 6-dehydrogenase: ugd (HHA33_11075).
* L-Gulonate => L-Gulono-1,4-lactone. L-Gulono-1,4-lactone + H2O <=> L-Gulonate (R02933, EC 3.1.1.17). Catalysed by gluconolactonase: HHA33_03020.
* Thiamin monophosphate => Thiamine. Thiamin monophosphate + H2O <=> Thiamine + Orthophosphate (R02135, EC 3.1.3.1). Catalysed by alkaline phosphatase: phoA.
* 3-Aminopropanal => beta-Alanine. 3-Aminopropanal + NAD+ + H2O <=> beta-Alanine + NADH + H+ (R00904, EC 1.2.1.3). Catalysed by aldehyde dehydrogenase (NAD+): HHA33_15805.
* 8-Amino-7-(carboxyamino)nonanoate => Dethiobiotin. 8-Amino-7-(carboxyamino)nonanoate + ATP <=> Dethiobiotin + ADP + Orthophosphate (R12934, EC 6.3.3.3). Catalysed by dethiobiotin synthetase: bioD.
* Chorismate => 4-Amino-4-deoxychorismate. Chorismate + L-Glutamine <=> 4-Amino-4-deoxychorismate + L-Glutamate (R01716, EC 2.6.1.85). Catalysed by para-aminobenzoate synthetase component II: pabA (HHA33_04330); para-aminobenzoate synthetase component I: pabB (HHA33_17945).
* 4-Amino-4-deoxychorismate => 4-Aminobenzoate. 4-Amino-4-deoxychorismate <=> 4-Aminobenzoate + Pyruvate (R05553, EC 4.1.3.38). Catalysed by 4-amino-4-deoxychorismate lyase: pabC (HHA33_12210).
* Phylloquinone => Phylloquinol. Phylloquinone + NADH + H+ <=> Phylloquinol + NAD+ (R03816, EC 1.6.5.2). Catalysed by NAD(P)H dehydrogenase (quinone): HHA33_06280, HHA33_24745; NAD(P)H dehydrogenase (quinone): HHA33_17125, wrbA (HHA33_18655); NAD(P)H dehydrogenase (quinone): HHA33_25395.
* Heme => Heme O. Heme + H2O + trans,trans-Farnesyl diphosphate <=> Heme O + Diphosphate (R07411, EC 2.5.1.141). Catalysed by heme o synthase: cyoE (HHA33_22215).
* GTP => 7,8-Dihydroneopterin 3'-triphosphate. GTP + H2O <=> 7,8-Dihydroneopterin 3'-triphosphate + Formate (R00424, EC 3.5.4.16). Catalysed by GTP cyclohydrolase IA: folE.
* 7,8-Dihydroneopterin 3'-triphosphate => 6-Pyruvoyltetrahydropterin. 7,8-Dihydroneopterin 3'-triphosphate <=> 6-Pyruvoyltetrahydropterin + Triphosphate (R04286, EC 4.2.3.12). Catalysed by 6-pyruvoyltetrahydropterin/6-carboxytetrahydropterin synthase: queD (HHA33_07385).
* 4-Methyl-5-(2-phosphooxyethyl)thiazole + 4-Amino-5-hydroxymethyl-2-methylpyrimidine diphosphate => Thiamin monophosphate. 4-Amino-5-hydroxymethyl-2-methylpyrimidine diphosphate + 4-Methyl-5-(2-phosphooxyethyl)thiazole <=> Diphosphate + Thiamin monophosphate (R03223, EC 2.5.1.3). Catalysed by thiamine-phosphate pyrophosphorylase: thiE.
* Menaquinone => Menaquinol. Menaquinone + H+ + NADH <=> Menaquinol + NAD+ (R02964, EC 1.6.5.2). Catalysed by NAD(P)H dehydrogenase (quinone): HHA33_06280, HHA33_24745; NAD(P)H dehydrogenase (quinone): HHA33_17125, wrbA; NAD(P)H dehydrogenase (quinone): HHA33_25395.
* NAD+ => NADP+. ATP + NAD+ <=> ADP + NADP+ (R00104, EC 2.7.1.23). Catalysed by NAD+ kinase: nadK (HHA33_08120).
* Dihydrofolate <=> Folate. Dihydrofolate + NAD+ <=> Folate + NADH + H+ (R02235, EC 1.5.1.3). Catalysed by dihydrofolate reductase: folA.
* Folate => Tetrahydrofolate. Tetrahydrofolate + 2 NAD+ <=> Folate + 2 NADH + 2 H+ (R00937, EC 1.5.1.3). Catalysed by dihydrofolate reductase: folA.
* Tetrahydrofolate <=> THF-L-glutamate. ATP + Tetrahydrofolate + L-Glutamate <=> ADP + Orthophosphate + THF-L-glutamate (R00942, EC 6.3.2.17). Catalysed by dihydrofolate synthase / folylpolyglutamate synthase: folC.
* Folate => Tetrahydrofolate. Tetrahydrofolate + 2 NADP+ <=> Folate + 2 NADPH + 2 H+ (R00940, EC 1.5.1.3). Catalysed by dihydrofolate reductase: folA.
* Dihydrofolate <=> Folate. Dihydrofolate + NADP+ <=> Folate + NADPH + H+ (R02236, EC 1.5.1.3). Catalysed by dihydrofolate reductase: folA.
* UDP-glucuronate <=> UDP-D-galacturonate (R01385, EC 5.1.3.6). Catalysed by UDP-glucuronate 4-epimerase: HHA33_11080.
* 4-Amino-5-hydroxymethyl-2-methylpyrimidine => 4-Amino-2-methyl-5-(phosphooxymethyl)pyrimidine. ATP + 4-Amino-5-hydroxymethyl-2-methylpyrimidine <=> ADP + 4-Amino-2-methyl-5-(phosphooxymethyl)pyrimidine (R03471, EC 2.7.1.49). Catalysed by hydroxymethylpyrimidine/phosphomethylpyrimidine kinase: thiD.
* 5-(2-Hydroxyethyl)-4-methylthiazole => 4-Methyl-5-(2-phosphooxyethyl)thiazole. ATP + 5-(2-Hydroxyethyl)-4-methylthiazole <=> ADP + 4-Methyl-5-(2-phosphooxyethyl)thiazole (R04448, EC 2.7.1.50). Catalysed by hydroxyethylthiazole kinase: thiM (HHA33_10810).
* Enzyme N6-(dihydrolipoyl)lysine <=> Enzyme N6-(lipoyl)lysine. Enzyme N6-(dihydrolipoyl)lysine + NAD+ <=> Enzyme N6-(lipoyl)lysine + NADH + H+ (R07618, EC 1.8.1.4). Catalysed by dihydrolipoyl dehydrogenase: lpdA (HHA33_23685).
* Pyridoxal <=> Pyridoxal phosphate. ATP + Pyridoxal <=> ADP + Pyridoxal phosphate (R00174, EC 2.7.1.35). Catalysed by pyridoxine kinase: pdxK (HHA33_09270).
* L-Methionine => S-Adenosyl-L-methionine. Orthophosphate + Diphosphate + S-Adenosyl-L-methionine <=> ATP + L-Methionine + H2O (R00177, EC 2.5.1.6). Catalysed by S-adenosylmethionine synthetase: metK (HHA33_06585).
* Nicotinamide => Nicotinate. Nicotinamide + H2O <=> Nicotinate + Ammonia (R01268, EC 3.5.1.19). Catalysed by nicotinamidase/pyrazinamidase: pncA (HHA33_12575).
* Nicotinate => Nicotinate D-ribonucleotide. Nicotinate D-ribonucleotide + Diphosphate + ADP + Orthophosphate <=> Nicotinate + 5-Phospho-alpha-D-ribose 1-diphosphate + ATP + H2O + H+ (R01724, EC 6.3.4.21). Catalysed by nicotinate phosphoribosyltransferase: pncB (HHA33_18955).
* Cob(I)alamin => Cobamide coenzyme. ATP + Cob(I)alamin <=> Triphosphate + Cobamide coenzyme (R01492, EC 2.5.1.17). Catalysed by cob(I)alamin adenosyltransferase: cobO.
* Pyridoxine <=> Pyridoxine phosphate. ATP + Pyridoxine <=> ADP + Pyridoxine phosphate (R01909, EC 2.7.1.35). Catalysed by pyridoxine kinase: pdxK.
* L-Cysteine => [Enzyme]-S-sulfanylcysteine. [Enzyme]-cysteine + L-Cysteine <=> [Enzyme]-S-sulfanylcysteine + L-Alanine (R07460, EC 2.8.1.7). Catalysed by cysteine desulfurase: iscS (HHA33_08550), nifS (HHA33_15745).
* Octanoic acid => [Lipoyl-carrier protein E2]-N6-octanoyl-L-lysine. ATP + Octanoic acid + Lipoyl-carrier protein E2 <=> [Lipoyl-carrier protein E2]-N6-octanoyl-L-lysine + AMP + Diphosphate (R12429, EC 6.3.1.20). Catalysed by lipoate---protein ligase: lplA (HHA33_24415).
* 7,8-Dihydrobiopterin => Tetrahydrobiopterin. Tetrahydrobiopterin + NADP+ <=> 7,8-Dihydrobiopterin + NADPH + H+ (R11765, EC 1.5.1.3). Catalysed by dihydrofolate reductase: folA.
* THF-polyglutamate <=> THF-polyglutamate. ATP + THF-polyglutamate(n) + L-Glutamate <=> ADP + Orthophosphate + THF-polyglutamate(n+1) (R04241, EC 6.3.2.17). Catalysed by dihydrofolate synthase / folylpolyglutamate synthase: folC.

Other genes on the map
* HHA33_05320: SCP2 domain-containing protein [K24843]

Modules complete in this genome
* Riboflavin biosynthesis, plants and bacteria, GTP => riboflavin/FMN/FAD (M00125)
* Tetrahydrofolate biosynthesis, GTP => THF (M00126)
* Thiamine biosynthesis, prokaryotes, AIR (+ DXP/tyrosine) => TMP/TPP (M00127)
* Adenine ribonucleotide biosynthesis, IMP => ADP,ATP (M00049)
* De novo pyrimidine biosynthesis, glutamine (+ PRPP) => UMP (M00051)
* Pyrimidine ribonucleotide biosynthesis, UMP => UDP/UTP,CDP/CTP (M00052)
* NAD biosynthesis, aspartate => quinolinate => NAD (M00115)
* Menaquinone biosynthesis, chorismate (+ polyprenyl-PP) => menaquinol (M00116)
* Ubiquinone biosynthesis, prokaryotes, chorismate (+ polyprenyl-PP) => ubiquinol (M00117)
* Glutathione biosynthesis, glutamate => glutathione (M00118)
* Pantothenate biosynthesis, valine/L-aspartate => pantothenate (M00119)
* Coenzyme A biosynthesis, pantothenate => CoA (M00120)
* Heme biosynthesis, plants and bacteria, glutamate => heme (M00121)
* Cobalamin biosynthesis, cobyrinate a,c-diamide => cobalamin (M00122)
* Biotin biosynthesis, pimeloyl-ACP/CoA => biotin (M00123)
* Pyridoxal phosphate biosynthesis, erythrose-4P => pyridoxal-P (M00124)
* Pimeloyl-ACP biosynthesis, BioC-BioH pathway, malonyl-ACP => pimeloyl-ACP (M00572)
* Siroheme biosynthesis, glutamyl-tRNA => siroheme (M00846)
* Lipoic acid biosynthesis, plants and bacteria, octanoyl-ACP => dihydrolipoyl-E2/H (M00881)
* Molybdenum cofactor biosynthesis, GTP => molybdenum cofactor (M00880)
* Ubiquinone biosynthesis, O2-independent, prokaryotes, chorismate (+ polyprenyl-PP) => ubiquinol (M00989)
